One subsystem of Roseibacterium-elongatum (paromita98/RECONSTRUCTION-OF-GENOME-SCALE-METABOLIC-MODEL), a genome-scale metabolic model of Roseicyclus elongatus: 3 reactions and 1 gene.

1. ATP:L-homoserine O-phosphotransferase, EC 2.7.1.39
   ATP + L-Homoserine => H+ + ADP + O-Phospho-L-homoserine  (cytosol)
   KEGG R01771; MetaNetX MNXR100737

2. O-phospho-L-homoserine phosphate-lyase (adding water;L-threonine-forming), EC 4.2.3.1
   H2O + O-Phospho-L-homoserine <=> Phosphate + L-Threonine  (cytosol)
   Genes: NZ_CP004372_1_57697_56330
   KEGG R01466; MetaNetX MNXR104846

3. O-Phospho-4-hydroxy-L-threonine phospho-lyase (adding water), EC 4.2.3.1
   H2O + 4-(Phosphonooxy)-threonine <=> Phosphate + 4-Hydroxy-L-threonine  (cytosol)
   Genes: NZ_CP004372_1_57697_56330
   KEGG R05086; MetaNetX MNXR95024

Subsystem: L-threonine biosynthesis